Vitamin B6 metabolism in Helicobacter pylori 26695
Subsystem of Helicobacter_pylori_26695_SEED_model (dengxiao01/model_contorl), a genome-scale metabolic model of Helicobacter pylori 26695. It holds 4 reactions and 2 genes.
The model file names no subsystems; reactions are grouped by the subsystem or pathway that their identifiers have in BiGG, VMH, KEGG or MetaCyc, so a group may be only a fragment of its pathway.

- NADH + (2S)-2-amino-3-oxo-4-(phosphooxy)butanoate + H(+) ⇌ 4-(phosphooxy)-L-threonine + NAD(+) in the cytoplasm. mnxr109761c3 (EC 1.1.1.262), encoded by peg.1569.
- (2S)-2-amino-3-oxo-4-(phosphooxy)butanoate + H(+) → 3-amino-2-oxopropyl phosphate + CO2 in the cytoplasm. mnxr111054c3 (EC 1.1.1.262), spontaneous (no gene).
- 3-amino-2-oxopropyl phosphate + 1-deoxy-D-xylulose 5-phosphate → H(+) + pyridoxine 5'-phosphate + phosphate + 2 H2O in the cytoplasm. mnxr109875c3 (EC 2.6.99.2), encoded by peg.1568.
- D-ribulose 5-phosphate + L-glutamine + D-glyceraldehyde 3-phosphate → pyridoxal 5'-phosphate + H(+) + L-glutamate + phosphate + 3 H2O in the cytoplasm. mnxr146193c3 (EC 4.3.3.6), no gene assigned.